Cofactor and Prosthetic Group Biosynthesis in Eremothecium gossypii ATCC 10895
Subsystem of No description (dengxiao01/model_contorl), a genome-scale metabolic model of Eremothecium gossypii ATCC 10895. It holds 4 reactions and 4 genes.
The model file names no subsystems; reactions are grouped by the subsystem or pathway that their identifiers have in BiGG, VMH, KEGG or MetaCyc, so a group may be only a fragment of its pathway.

1. mnxr100658, EC 2.5.1.61, 4.3.1.8
   hydroxymethylbilane + 4 NH4(+) <-> 4 porphobilinogen + H2O  (generic compartment 1)
   Genes: HEM3;ABL107C

2. mnxr103095, EC 4.2.1.24
   H(+) + porphobilinogen + 2 H2O <-> 2 5-aminolevulinate  (generic compartment 1)
   Genes: HEM2;AGR015C

3. mnxr188814, EC 2.7.1.22
   beta-nicotinamide D-riboside + ATP <-> H(+) + beta-nicotinamide D-ribonucleotide + ADP  (generic compartment 1)
   Genes: NRK1;AGR342C

4. mnxr97512, EC 2.5.1.1, 2.5.1.10, 2.5.1.29
   (2E)-geranyl diphosphate + diphosphate <-> dimethylallyl diphosphate + isopentenyl diphosphate  (generic compartment 1)
   Genes: BTS1;AEL238C

Genes: HEM3;ABL107C, HEM2;AGR015C, NRK1;AGR342C, BTS1;AEL238C